# Biosynthesis of various siderophores - Mannheimia haemolytica USMARC_2286
KEGG pathway mhal00975
Organism: Mannheimia haemolytica USMARC_2286 (Prokaryotes > Bacteria > other Gammaproteobacteria > Mannheimia)
Projected from a reference pathway through KEGG orthologs, so not all of it need apply to this organism.
Class: Metabolism > Biosynthesis of other secondary metabolites

[Reactions]
Links L-Aspartate 4-semialdehyde and L-2,4-Diaminobutanoate. L-Glutamate + L-Aspartate 4-semialdehyde <=> 2-Oxoglutarate + L-2,4-Diaminobutanoate (R06977, EC 2.6.1.76). Catalysed by diaminobutyrate-2-oxoglutarate transaminase: N220_01650.
Links L-2,4-Diaminobutanoate and 1,3-Diaminopropane. L-2,4-Diaminobutanoate <=> 1,3-Diaminopropane + CO2 (R07650, EC 4.1.1.86). Catalysed by L-2,4-diaminobutyrate decarboxylase: N220_01655.
